A KEGG organism pathway
Organism: Lysinibacillus sp. YS11 (Prokaryotes > Bacteria > Bacilli > Lysinibacillus)
The steps and any description are KEGG's general ones. This genome's genes are matched to them by orthology.

## Reactions
- Penicillin => 6-Aminopenicillanate. Penicillin + H2O <=> Carboxylate + 6-Aminopenicillanate (R02170, EC 3.5.1.11). Catalysed by penicillin G amidase: LBYS11_20785.
- Penicillin => Penicilloic acid. Penicillin + H2O <=> Penicilloic acid (R06363, EC 3.5.2.6). Catalysed by beta-lactamase class A: LBYS11_08275.

Name of this pathway: Penicillin and cephalosporin biosynthesis - Lysinibacillus sp. YS11
KEGG pathway lys00311
Class: Metabolism > Biosynthesis of other secondary metabolites
